Path2Models BMID000000141417: Pentose and glucuronate interconversions
Organism: Chlorobium chlorochromatii (strain CaD3)
3 reactions and 5 genes.
The model assigns no subsystems; reactions are grouped by the KEGG pathway of their KEGG reaction, so a group may be only a fragment of its pathway. Arrows are two-way because the pipeline did not curate directions.

1. D-Ribulose-5-phosphate 3-epimerase, EC 5.1.3.1
   D-xylulose 5-phosphate(2-) ⇌ D-ribulose 5-phosphate(2-)  (intracellular)
   Genes: Cag_0175 or MetaCyc_GHBW_182_MONOMER

2. UDP-glucose:NAD+ 6-oxidoreductase, EC 1.1.1.22
   H2O + UDP-D-glucose(2-) + 2 NAD(+) ⇌ 3 H(+) + 2 NADH(2-) + UDP-alpha-D-glucuronate(3-)  (intracellular)
   Genes: Cag_0821 or MetaCyc_GHBW_831_MONOMER

3. UTP:alpha-D-glucose-1-phosphate uridylyltransferase, EC 2.7.7.9
   H(+) + diphosphate(3-) + UDP-D-glucose(2-) ⇌ H(+) + UTP (3-) + alpha-D-glucose 1-phosphate(2-)  (intracellular)
   Genes: MetaCyc_GHBW_526_MONOMER

Genes: Cag_0175, MetaCyc_GHBW_182_MONOMER, Cag_0821, MetaCyc_GHBW_831_MONOMER, MetaCyc_GHBW_526_MONOMER